One subsystem of 24hDMCAPerturbationInput (HigherPlantsModelling/Frontiers-in-Plant-Science), a genome-scale metabolic model of an organism or community that the file does not name: 6 reactions.

1. NADconv_mit
   NADPH + NAD ⇌ NADH + NADP  (mitochondrion)

2. NADconv_mit_n
   NADPH + NAD ⇌ NADH + NADP  (mitochondrion)

3. NADconv
   NADPH + NAD ⇌ NADH + NADP  (d)

4. NADconv_n
   NADPH + NAD ⇌ NADH + NADP  (nucleus)

5. NADconv_cl
   NADPH + NAD ⇌ NADH + NADP  (cytosol)

6. NADconv_cl_n
   NADPH + NAD ⇌ NADH + NADP  (cytosol)

Subsystem: NADconv